One subsystem of Mada85 (Talon-Jost/SynCom), a genome-scale metabolic model of an organism or community that the file does not name: 15 reactions and 1 gene.

1. cellobiose glucohydrolase, EC 3.2.1.21
   H2O + CELB → 2 beta-D-Glucose  (cytosol)
   Genes: gnl_DSMZ_unitig_0_quiver_consensus_1504673_1503336

2. cellobiose glucohydrolase, EC 3.2.1.21
   H2O + CELB → 2 D-Glucose  (cytosol)
   Genes: gnl_DSMZ_unitig_0_quiver_consensus_1504673_1503336

3. beta-glucosidase (methyl-alpha-D-glucoside), EC 3.2.1.21
   H2O + alpha-Methyl-D-glucoside ⇌ D-Glucose + Methanol  (cytosol)
   Genes: gnl_DSMZ_unitig_0_quiver_consensus_1504673_1503336

4. beta-glucosidase, EC 3.2.1.21
   H2O + beta-Methylglucoside ⇌ D-Glucose + Methanol  (cytosol)
   Genes: gnl_DSMZ_unitig_0_quiver_consensus_1504673_1503336

5. beta-D-Glucosyl-2-coumarinate glucohydrolase, EC 3.2.1.21
   H2O + beta-D-Glucosyl-2-coumarinate → D-Glucose + 2-Coumarinate  (cytosol)
   Genes: gnl_DSMZ_unitig_0_quiver_consensus_1504673_1503336

6. D-Glucoside glucohydrolase, EC 3.2.1.21
   H2O + D-Glucoside → D-Glucose + ROH  (cytosol)
   Genes: gnl_DSMZ_unitig_0_quiver_consensus_1504673_1503336

7. Cyanoglycoside glucohydrolase, EC 3.2.1.21
   H2O + Cyanoglycoside → D-Glucose + Cyanohydrin  (cytosol)
   Genes: gnl_DSMZ_unitig_0_quiver_consensus_1504673_1503336
   KEGG R04949; MetaNetX MNXR109242

8. cellobiose glucohydrolase, EC 3.2.1.21
   H2O + beta-Cellobiose → 2 beta-D-Glucose  (cytosol)
   Genes: gnl_DSMZ_unitig_0_quiver_consensus_1504673_1503336

9. cellobiose glucohydrolase, EC 3.2.1.21
   H2O + alpha-Cellobiose → 2 ALPHA-D-GLUCOSE  (cytosol)
   Genes: gnl_DSMZ_unitig_0_quiver_consensus_1504673_1503336

10. Cyanoglycoside glucohydrolase, EC 3.2.1.21
   H2O + Cyanoglycoside → beta-D-Glucose + Cyanohydrin  (cytosol)
   Genes: gnl_DSMZ_unitig_0_quiver_consensus_1504673_1503336

11. Cyanoglycoside glucohydrolase, EC 3.2.1.21
   H2O + Cyanoglycoside → Cyanohydrin + ALPHA-D-GLUCOSE  (cytosol)
   Genes: gnl_DSMZ_unitig_0_quiver_consensus_1504673_1503336

12. beta-D-Glucosyl-2-coumarinate glucohydrolase, EC 3.2.1.21
   H2O + beta-D-Glucosyl-2-coumarinate → beta-D-Glucose + 2-Coumarinate  (cytosol)
   Genes: gnl_DSMZ_unitig_0_quiver_consensus_1504673_1503336

13. beta-D-Glucosyl-2-coumarinate glucohydrolase, EC 3.2.1.21
   H2O + beta-D-Glucosyl-2-coumarinate → 2-Coumarinate + ALPHA-D-GLUCOSE  (cytosol)
   Genes: gnl_DSMZ_unitig_0_quiver_consensus_1504673_1503336

14. 1,4-beta-D-Glucan glucohydrolase, EC 3.2.1.21
   H2O + Cellulose → beta-D-Glucose  (cytosol)
   Genes: gnl_DSMZ_unitig_0_quiver_consensus_1504673_1503336

15. Extracellular cellulose degradation, EC 3.2.1.21
   499 H2O + Cellulose-e0 → 500 D-Glucose  (extracellular space)
   Genes: gnl_DSMZ_unitig_0_quiver_consensus_1504673_1503336

Subsystem: linustatin bioactivation